Murein Recycling in an organism or community that the file does not name
Subsystem of Cbuty.tcds.top4.gramPosN.cim8.manual (NoraBeier/cAAMsGEMs_of_SIHUMIx), a genome-scale metabolic model of an organism or community that the file does not name. It holds 22 reactions and 11 genes.
The model file names no subsystems; reactions are grouped by the subsystem or pathway that their identifiers have in BiGG, VMH, KEGG or MetaCyc, so a group may be only a fragment of its pathway.

1. Tetrapeptide L,D-carboxypeptidase (periplasm)
   L-alanine-D-glutamate-meso-2,6-diaminoheptanedioate-D-alanine + H2O => L-alanine-D-glutamate-meso-2,6-diaminoheptanedioate + D-Alanine  (periplasm)
   Genes: lcl_CP040626_1_prot_QMW90847_1_1490
   MetaNetX MNXR95049

2. Tripeptide (LalaDgluMdap) transport via ABC system (periplasm)
   L-alanine-D-glutamate-meso-2,6-diaminoheptanedioate [periplasm] + ATP [cytosol] + H2O [cytosol] => L-alanine-D-glutamate-meso-2,6-diaminoheptanedioate [cytosol] + ADP [cytosol] + H+ [cytosol] + Phosphate [cytosol]
   Genes: lcl_CP040626_1_prot_QMW90631_1_1262 or (lcl_CP040626_1_prot_QMW89557_1_151 and lcl_CP040626_1_prot_QMW90631_1_1262) or (lcl_CP040626_1_prot_QMW89555_1_149 and lcl_CP040626_1_prot_QMW89557_1_151 and lcl_CP040626_1_prot_QMW90631_1_1262)
   MetaNetX MNXR94970

3. UDP-N-acetylmuramate:L-alanyl-gamma-D-glutamyl-meso-diaminopimelate ligase
   L-alanine-D-glutamate-meso-2,6-diaminoheptanedioate + ATP + UDP-N-acetylmuramate => ADP + H+ + Phosphate + UDP-N-acetylmuramoyl-L-alanyl-D-gamma-glutamyl-meso-2,6-diaminopimelate  (cytosol)
   MetaNetX MNXR143440

4. Tetrapeptide (LalaDgluMdapDala) transport via ABC system (periplasm)
   L-alanine-D-glutamate-meso-2,6-diaminoheptanedioate-D-alanine [periplasm] + ATP [cytosol] + H2O [cytosol] => L-alanine-D-glutamate-meso-2,6-diaminoheptanedioate-D-alanine [cytosol] + ADP [cytosol] + H+ [cytosol] + Phosphate [cytosol]
   Genes: lcl_CP040626_1_prot_QMW90631_1_1262 or (lcl_CP040626_1_prot_QMW89557_1_151 and lcl_CP040626_1_prot_QMW90631_1_1262) or (lcl_CP040626_1_prot_QMW89555_1_149 and lcl_CP040626_1_prot_QMW89557_1_151 and lcl_CP040626_1_prot_QMW90631_1_1262)
   MetaNetX MNXR95050

5. Tetrapeptide L,D-carboxypeptidase
   L-alanine-D-glutamate-meso-2,6-diaminoheptanedioate-D-alanine + H2O => L-alanine-D-glutamate-meso-2,6-diaminoheptanedioate + D-Alanine  (cytosol)
   Genes: lcl_CP040626_1_prot_QMW90887_1_1530
   MetaNetX MNXR95049

6. D-alanine-D-alanine dipeptidase, EC 3.4.13.22
   D-Alanyl-D-alanine + H2O => 2 D-Alanine  (cytosol)
   Genes: lcl_CP040626_1_prot_QMW92262_1_2966
   Rhea 20661, 20662; KEGG R07651; MetaNetX MNXR95675

7. Murein D,D-endopeptidase (murein3px4p) (periplasm)
   H2O + Two disacharide linked murein units, tripeptide crosslinked tetrapeptide (A2pm->D-ala) (middle of chain) => Two linked disacharide tetrapeptide and tripeptide murein units (uncrosslinked, middle of chain)  (periplasm)
   Genes: lcl_CP040626_1_prot_QMW90847_1_1490
   MetaNetX MNXR101435

8. Murein lytic transglycosylase (murein4p3p) (periplasm)
   Two linked disacharide tetrapeptide and tripeptide murein units (uncrosslinked, middle of chain) => N-Acetyl-D-glucosamine(anhydrous)N-Acetylmuramyl-tripeptide + N-Acetyl-D-glucosamine(anhydrous)N-Acetylmuramyl-tetrapeptide  (periplasm)
   Genes: lcl_CP040626_1_prot_QMW92413_1_3122
   MetaNetX MNXR143246

9. N-Acetyl-D-glucosamine(anhydrous)N-Acetylmuramyl-tripeptide amidase (periplasm)
   N-Acetyl-D-glucosamine(anhydrous)N-Acetylmuramyl-tripeptide + H2O => L-alanine-D-glutamate-meso-2,6-diaminoheptanedioate + N-Acetyl-D-glucosamine(anhydrous)N-Acetylmuramic acid  (periplasm)
   MetaNetX MNXR95543

10. GlcNAc-anhMurNAc transport in via proton symport (periplasm)
   N-Acetyl-D-glucosamine(anhydrous)N-Acetylmuramic acid [periplasm] + H+ [periplasm] => N-Acetyl-D-glucosamine(anhydrous)N-Acetylmuramic acid [cytosol] + H+ [cytosol]
   MetaNetX MNXR95555

11. N-Acetyl-D-glucosamine(anhydrous)N-Acetylmuramyl beta -1,4-N-acetylglucosaminidase
   N-Acetyl-D-glucosamine(anhydrous)N-Acetylmuramic acid + H2O => N-Acetyl-D-glucosamine + 1,6-anhydrous-N-Acetylmuramate  (cytosol)
   MetaNetX MNXR95550

12. N-acetylglucosamine kinase, EC 2.7.1.59
   N-Acetyl-D-glucosamine + ATP => N-Acetyl-D-glucosamine 6-phosphate + ADP + H+  (cytosol)
   Genes: lcl_CP040626_1_prot_QMW92439_1_3152 or lcl_CP040627_1_prot_QMW93096_1_3766
   Rhea 17417, 17418; KEGG R01201; MetaNetX MNXR95249

13. 1,6-anhydrous-N-Acetylmuramate kinase
   1,6-anhydrous-N-Acetylmuramate + ATP + H2O => N-acetylmuramate 6-phosphate + ADP + H+  (cytosol)
   Genes: lcl_CP040627_1_prot_QMW93095_1_3765
   MetaNetX MNXR95840

14. N-Acetyl-D-glucosamine(anhydrous)N-Acetylmuramyl-tetrapeptide L,D-carboxypeptidase (periplasmic)
   N-Acetyl-D-glucosamine(anhydrous)N-Acetylmuramyl-tetrapeptide + H2O => D-Alanine + N-Acetyl-D-glucosamine(anhydrous)N-Acetylmuramyl-tripeptide  (periplasm)
   Genes: lcl_CP040626_1_prot_QMW90847_1_1490
   MetaNetX MNXR95547

15. Murein D,D-endopeptidase (murein5px4p) (periplasm)
   H2O + Two disacharide linked murein units, pentapeptide crosslinked tetrapeptide (A2pm->D-ala) (middle of chain) => Two linked disacharide pentapeptide and tetrapeptide murein units (uncrosslinked, middle of chain)  (periplasm)
   Genes: lcl_CP040626_1_prot_QMW90847_1_1490
   MetaNetX MNXR101436

16. Murein D,D-endopeptidase (murein4px4px4p) (periplasm)
   H2O + Three disacharide linked murein units (tetrapeptide crosslinked tetrapeptide (A2pm->D-ala) & tetrapeptide corsslinked tetrapeptide (A2pm->D-ala)) (middle of chain) => Three disacharide linked murein units (tetrapeptide crosslinked tetrapeptide (A2pm->D-ala), one uncrosslinked tetrapaptide) (middle of chain)  (periplasm)
   Genes: lcl_CP040626_1_prot_QMW90847_1_1490
   MetaNetX MNXR143211

17. Murein lytic transglycosylase (murein4px4p4p) (periplasm)
   Three disacharide linked murein units (tetrapeptide crosslinked tetrapeptide (A2pm->D-ala), one uncrosslinked tetrapaptide) (middle of chain) => N-Acetyl-D-glucosamine(anhydrous)N-Acetylmuramyl-tetrapeptide + Two disacharide linked murein units, tetrapeptide corsslinked tetrapeptide (A2pm->D-ala) (middle of chain)  (periplasm)
   Genes: lcl_CP040626_1_prot_QMW92413_1_3122
   MetaNetX MNXR143248

18. Murein D,D-endopeptidase (murein4px4p) (periplasm)
   H2O + Two disacharide linked murein units, tetrapeptide corsslinked tetrapeptide (A2pm->D-ala) (middle of chain) => Two linked disacharide tetrapeptide murein units (uncrosslinked, middle of chain)  (periplasm)
   Genes: lcl_CP040626_1_prot_QMW90847_1_1490
   MetaNetX MNXR143210

19. Murein lytic transglycosylase (murein4p4p) (periplasm)
   Two linked disacharide tetrapeptide murein units (uncrosslinked, middle of chain) => 2 N-Acetyl-D-glucosamine(anhydrous)N-Acetylmuramyl-tetrapeptide  (periplasm)
   Genes: lcl_CP040626_1_prot_QMW92413_1_3122
   MetaNetX MNXR143245

20. Murein L,D-endopeptidase (murein3px3p) (periplasm)
   H2O + Two disacharide linked murein units, tripeptide crosslinked tripeptide (A2pm->A2pm) (middle of chain) => Two linked disacharide tripeptide murein units (uncrosslinked, middle of chain)  (periplasm)
   Genes: lcl_CP040626_1_prot_QMW92476_1_3190
   MetaNetX MNXR143242

21. Murein lytic transglycosylase (murein3p3p) (periplasm)
   Two linked disacharide tripeptide murein units (uncrosslinked, middle of chain) => 2 N-Acetyl-D-glucosamine(anhydrous)N-Acetylmuramyl-tripeptide  (periplasm)
   Genes: lcl_CP040626_1_prot_QMW92413_1_3122
   MetaNetX MNXR143247

22. Murein L,D-endopeptidase (murein5px3p) (periplasm)
   H2O + Two disacharide linked murein units, pentapeptide corsslinked tripeptide (A2pm->A2pm) (middle of chain) => Two linked disacharide pentapeptide and tripeptide murein units (uncrosslinked, middle of chain)  (periplasm)
   Genes: lcl_CP040626_1_prot_QMW92476_1_3190
   MetaNetX MNXR143243

Genes: lcl_CP040626_1_prot_QMW90631_1_1262, lcl_CP040626_1_prot_QMW89557_1_151, lcl_CP040626_1_prot_QMW89555_1_149, lcl_CP040626_1_prot_QMW90887_1_1530, lcl_CP040626_1_prot_QMW90847_1_1490, lcl_CP040626_1_prot_QMW92439_1_3152, lcl_CP040627_1_prot_QMW93096_1_3766, lcl_CP040626_1_prot_QMW92262_1_2966, lcl_CP040627_1_prot_QMW93095_1_3765, lcl_CP040626_1_prot_QMW92476_1_3190, lcl_CP040626_1_prot_QMW92413_1_3122